Mada106 (Talon-Jost/SynCom): phosphatidylinositol biosynthesis I (bacteria)
Organism: an organism or community that the file does not name
4 reactions and 1 gene.

1. 1D-myo-inositol-3-phosphate lyase (isomerizing), EC 5.5.1.4
   D-glucose-6-phosphate <-> Inositol 3-phosphate  (cytosol)
   Genes: gnl_DSMZ_unitig_0_quiver_consensus_3224815_3225918
   KEGG R07324; MetaNetX MNXR101575

2. 1D-myo-inositol-3-phosphate lyase (isomerizing), EC 5.5.1.4
   6-O-phosphonato-alpha-D-glucopyranose <-> Inositol 3-phosphate  (cytosol)
   Genes: gnl_DSMZ_unitig_0_quiver_consensus_3224815_3225918

3. 1D-myo-inositol-3-phosphate lyase (isomerizing), EC 5.5.1.4
   beta-D-Glucose 6-phosphate <-> Inositol 3-phosphate  (cytosol)
   Genes: gnl_DSMZ_unitig_0_quiver_consensus_3224815_3225918

4. myo-Inositol Synthesis, EC 5.5.1.4
   H2O + D-glucose-6-phosphate -> Phosphate + L-Inositol  (cytosol)
   Genes: gnl_DSMZ_unitig_0_quiver_consensus_3224815_3225918